Cysteine and methionine metabolism - Corynebacterium ulcerans 210932
KEGG pathway cun00270
Organism: Corynebacterium ulcerans 210932 (Prokaryotes > Bacteria > Actinomycetota > Corynebacterium)
Genes are placed on KEGG's reference pathway by orthology. The organism may not use every step.
Class: Metabolism > Amino acid metabolism

Cysteine and methionine are sulfur-containing amino acids. Cysteine is synthesized from serine through different pathways in different organism groups. In bacteria and plants, cysteine is converted from serine (via acetylserine) by transfer of hydrogen sulfide. In animals, methionine-derived homocysteine is used as sulfur source and its condensation product with serine (cystathionine) is converted to cysteine. Cysteine is metabolized to pyruvate in multiple routes. Methionine is an essential amino acid, which animals cannot synthesize. In bacteria and plants, methionine is synthesized from aspartate. S-Adenosylmethionine (SAM), synthesized from methionine and ATP, is a methyl group donor in many important transfer reactions including DNA methylation for regulation of gene expression. SAM may also be used to regenerate methionine in the methionine salvage pathway.

Cysteine biosynthesis, serine => cysteine (module M00021, complete in this genome):
1) L-Serine <=> O-Acetyl-L-serine. L-Serine + Acetyl-CoA <=> O-Acetyl-L-serine + CoA (R00586, EC 2.3.1.30). Catalysed by serine O-acetyltransferase: cysE (Cul210932_1885).
2) O-Acetyl-L-serine + Hydrogen sulfide => L-Cysteine. O-Acetyl-L-serine + Hydrogen sulfide <=> L-Cysteine + Acetate (R00897, EC 2.5.1.47). Catalysed by cysteine synthase: Cul210932_1884.

Methionine biosynthesis, aspartate => homoserine => methionine (module M00017, partly present):
1) L-Aspartate => 4-Phospho-L-aspartate. ATP + L-Aspartate <=> ADP + 4-Phospho-L-aspartate (R00480, EC 2.7.2.4). Catalysed by aspartate kinase: lysC (Cul210932_0236).
2) 4-Phospho-L-aspartate => L-Aspartate 4-semialdehyde. L-Aspartate 4-semialdehyde + Orthophosphate + NADP+ <=> 4-Phospho-L-aspartate + NADPH + H+ (R02291, EC 1.2.1.11). Catalysed by aspartate-semialdehyde dehydrogenase: asd (Cul210932_0239).
3) L-Aspartate 4-semialdehyde <=> L-Homoserine. L-Homoserine + NAD+ <=> L-Aspartate 4-semialdehyde + NADH + H+ (R01773, EC 1.1.1.3). Catalysed by homoserine dehydrogenase: hom (Cul210932_0922). Alternatively: L-Homoserine + NADP+ <=> L-Aspartate 4-semialdehyde + NADPH + H+ (R01775, EC 1.1.1.3). Catalysed by homoserine dehydrogenase: hom.
4) L-Homoserine <=> O-Succinyl-L-homoserine. Succinyl-CoA + L-Homoserine <=> CoA + O-Succinyl-L-homoserine (R01777, EC 2.3.1.46). Catalysed by homoserine O-acetyltransferase/O-succinyltransferase: metX (Cul210932_0520).
5) O-Succinyl-L-homoserine => L-Cystathionine. Reaction R03260. No gene is listed for this step.
6) From the product of step 3: L-Homoserine => O-Phospho-L-homoserine. ATP + L-Homoserine <=> ADP + O-Phospho-L-homoserine (R01771, EC 2.7.1.39). Catalysed by homoserine kinase: thrB (Cul210932_0923).
7) O-Phospho-L-homoserine => L-Cystathionine. Reaction R13363. No gene is listed for this step.
8) L-Cystathionine => L-Homocysteine. Reaction R01286. No gene is listed for this step.
9) L-Homocysteine => L-Methionine. 5-Methyltetrahydrofolate + L-Homocysteine <=> Tetrahydrofolate + L-Methionine (R00946, EC 2.1.1.13). Catalysed by 5-methyltetrahydrofolate--homocysteine methyltransferase: metH (Cul210932_1163).

Methionine degradation (module M00035, partly present):
1) L-Methionine => S-Adenosyl-L-methionine. Orthophosphate + Diphosphate + S-Adenosyl-L-methionine <=> ATP + L-Methionine + H2O (R00177, EC 2.5.1.6). Catalysed by S-adenosylmethionine synthetase: metK (Cul210932_1290).
2) S-Adenosyl-L-methionine => S-Adenosyl-L-homocysteine. Reaction R04858. No gene is listed for this step.
3) S-Adenosyl-L-homocysteine => L-Homocysteine. S-Adenosyl-L-homocysteine + H2O <=> Adenosine + L-Homocysteine (R00192, EC 3.13.2.1). Catalysed by adenosylhomocysteinase: ahcY (Cul210932_0594).
4) L-Serine + L-Homocysteine => L-Cystathionine. L-Serine + L-Homocysteine <=> L-Cystathionine + H2O (R01290, EC 4.2.1.22). Catalysed by cystathionine beta-synthase: cbs (Cul210932_0697).

Further reactions:
  5'-Methylthioadenosine => S-Methyl-5-thio-D-ribose 1-phosphate. 5'-Methylthioadenosine + Orthophosphate <=> Adenine + S-Methyl-5-thio-D-ribose 1-phosphate (R01402, EC 2.4.2.28). Catalysed by purine-nucleoside/S-methyl-5'-thioadenosine phosphorylase / adenosine deaminase: Cul210932_1578.
  Methanethiol => L-Methionine. O-Acetyl-L-homoserine + Methanethiol <=> L-Methionine + Acetate (R00651, EC 2.5.1.49). Catalysed by O-acetylhomoserine (thiol)-lyase: met (Cul210932_0527).
  L-Homoserine => O-Acetyl-L-homoserine. Acetyl-CoA + L-Homoserine <=> CoA + O-Acetyl-L-homoserine (R01776, EC 2.3.1.31). Catalysed by homoserine O-acetyltransferase/O-succinyltransferase: metX.
  O-Acetyl-L-homoserine => L-Homocysteine. O-Acetyl-L-homoserine + Hydrogen sulfide <=> L-Homocysteine + Acetate (R01287, EC 2.5.1.49). Catalysed by O-acetylhomoserine (thiol)-lyase: met.
  O-Acetyl-L-homoserine => L-Homocysteine. O-Acetyl-L-homoserine + Thiosulfate + Thioredoxin + H+ <=> L-Homocysteine + Sulfite + Thioredoxin disulfide + Acetate (R02026). Catalysed by O-acetylhomoserine (thiol)-lyase: met.
  2-Oxobutanoate <=> (S)-2-Aminobutanoate. (S)-2-Aminobutanoate + 2-Oxoglutarate <=> 2-Oxobutanoate + L-Glutamate (R10991, EC 2.6.1.42). Catalysed by branched-chain amino acid aminotransferase: ilvE (Cul210932_1621).
  Mercaptopyruvate => 3-Mercaptolactate. 3-Mercaptolactate + NAD+ <=> Mercaptopyruvate + NADH + H+ (R03104, EC 1.1.1.27). Catalysed by L-lactate dehydrogenase: ldh2 (Cul210932_2203), ldh1 (Cul210932_0361).
  Mercaptopyruvate => Pyruvate. Mercaptopyruvate + Thioredoxin <=> Hydrogen sulfide + Pyruvate + Thioredoxin disulfide (R03105, EC 2.8.1.2). Catalysed by thiosulfate/3-mercaptopyruvate sulfurtransferase: sseB (Cul210932_2074), cysA (Cul210932_0553), sseA1 (Cul210932_0065).
  L-Serine => Dehydroalanine. L-Serine <=> Dehydroalanine + H2O (R00590, EC 4.3.1.17). Catalysed by L-serine dehydratase: sdaB (Cul210932_1325), sdaA (Cul210932_0434).
  O-Phospho-L-serine <=> 3-Phosphonooxypyruvate. O-Phospho-L-serine + 2-Oxoglutarate <=> 3-Phosphonooxypyruvate + L-Glutamate (R04173, EC 2.6.1.52). Catalysed by phosphoserine aminotransferase: serC (Cul210932_0681).
  3-Phosphonooxypyruvate <=> 3-Phospho-D-glycerate. 3-Phospho-D-glycerate + NAD+ <=> 3-Phosphonooxypyruvate + NADH + H+ (R01513, EC 1.1.1.95). Catalysed by D-3-phosphoglycerate dehydrogenase / 2-oxoglutarate reductase: serA (Cul210932_0988).
  O-Phospho-L-serine => L-Cysteine. O-Phospho-L-serine + Hydrogen sulfide <=> L-Cysteine + Orthophosphate (R07274, EC 2.5.1.47). Catalysed by cysteine synthase: Cul210932_1884.
  (2R)-3-Sulfolactate <=> 3-Sulfopyruvate. (2R)-3-Sulfolactate + NAD+ <=> 3-Sulfopyruvate + NADH + H+ (R07136, EC 1.1.1.37). Catalysed by malate dehydrogenase: mdh (Cul210932_1771).

Modules complete in this genome:
  Cysteine biosynthesis, serine => cysteine (M00021)
